Cardiolipin Biosynthesis CL(18:2(9Z,12Z)/18:3(6Z,9Z,12Z)/18:3(6Z,9Z,12Z)/22:0) (SMP0081943, PW082959)

Organism: Arabidopsis thaliana
Category: Metabolite Pathway / Metabolic

Reactions and transport:
1. NADH + Dihydroxyacetone phosphate + Hydrogen Ion => NAD + Glycerol 3-phosphate; catalysed by Glycerol-3-phosphate dehydrogenase [NAD(+)], chloroplastic (DHAPRD)
2. Linoleoyl-CoA + Glycerol 3-phosphate => Coenzyme A + LPA(18:2(9Z,12Z)/0:0); catalysed by glycerol-3-phosphate acyltransferase 1 (GPAT1)
3. LPA(18:2(9Z,12Z)/0:0) + gamma-Linolenoyl-CoA => Coenzyme A + PA(18:2(9Z,12Z)/18:3(6Z,9Z,12Z)); catalysed by 1-acyl-sn-glycerol-3-phosphate acyltransferase 3 (LPAT3)
4. Transport: PA(18:2(9Z,12Z)/18:3(6Z,9Z,12Z)) [Mitochondrial Outer Membrane] => PA(18:2(9Z,12Z)/18:3(6Z,9Z,12Z)) [Mitochondrial Inner Membrane]
5. PA(18:2(9Z,12Z)/18:3(6Z,9Z,12Z)) + Cytidine triphosphate => CDP-DG(18:2(9Z,12Z)/18:3(6Z,9Z,12Z)) + Pyrophosphate; catalysed by Phosphatidate cytidylyltransferase 1 (CDS1); EC 2.7.7.41
6. CDP-DG(18:2(9Z,12Z)/18:3(6Z,9Z,12Z)) + Glycerol 3-phosphate => Cytidine monophosphate + PGP(18:2(9Z,12Z)/18:3(6Z,9Z,12Z)); catalysed by CDP-diacylglycerol--glycerol-3-phosphate 3-phosphatidyltransferase 1, chloroplastic (PGP1); EC 2.7.8.5
7. Water + PGP(18:2(9Z,12Z)/18:3(6Z,9Z,12Z)) => Phosphate + PG(18:2(9Z,12Z)/18:3(6Z,9Z,12Z)); catalysed by Putative dual specificity protein phosphatase DSP8 (AT2G35680)
8. CDP-DG(18:3(6Z,9Z,12Z)/22:0) + PG(18:2(9Z,12Z)/18:3(6Z,9Z,12Z)) => Cytidine monophosphate + CL(18:2(9Z,12Z)/18:3(6Z,9Z,12Z)/18:3(6Z,9Z,12Z)/22:0); catalysed by Cardiolipin synthase (CMP-forming), mitochondrial (CLS)

Linked pathways:
Glycolysis via Dihydroxyacetone phosphate

Proteins:
Cardiolipin synthase (CMP-forming), mitochondrial (CLS, Q93YW7); Phosphatidate cytidylyltransferase 1 (CDS1, O04928); 1-acyl-sn-glycerol-3-phosphate acyltransferase 3 (LPAT3, Q9SYC8); Putative dual specificity protein phosphatase DSP8 (AT2G35680, Q9ZQP1); glycerol-3-phosphate acyltransferase 1 (GPAT1, Q9SHJ5); CDP-diacylglycerol--glycerol-3-phosphate 3-phosphatidyltransferase 1, chloroplastic (PGP1, O80952); Glycerol-3-phosphate dehydrogenase [NAD(+)] 1, chloroplastic (DHAPRD, Q9SCX9)

Metabolites:
CDP-DG(18:2(9Z,12Z)/18:3(6Z,9Z,12Z)); CDP-DG(18:3(6Z,9Z,12Z)/22:0); CL(18:2(9Z,12Z)/18:3(6Z,9Z,12Z)/18:3(6Z,9Z,12Z)/22:0); Coenzyme A; Cytidine monophosphate; Cytidine triphosphate; Dihydroxyacetone phosphate; Glycerol 3-phosphate; Hydrogen Ion; LPA(18:2(9Z,12Z)/0:0); Linoleoyl-CoA; NAD; NADH; PA(18:2(9Z,12Z)/18:3(6Z,9Z,12Z)); PG(18:2(9Z,12Z)/18:3(6Z,9Z,12Z)); PGP(18:2(9Z,12Z)/18:3(6Z,9Z,12Z)); Phosphate; Pyrophosphate; Water; gamma-Linolenoyl-CoA

Description:
Cardiolipin (CL) is an important component of the inner mitochondrial membrane, and it is essential for the optimal function of numerous enzymes that are involved in mitochondrial energy metabolism (Wikipedia). Cardiolipin biosynthesis occurs mainly in the mitochondria. All membrane-localized enzymes are coloured dark green in the image. First, dihydroxyacetone phosphate (or glycerone phosphate) from glycolysis is used by the chloroplastic enzyme glycerol-3-phosphate dehydrogenase [NAD(+)] to synthesize sn-glycerol 3-phosphate. Second, the mitochondrial enzyme glycerol-3-phosphate acyltransferase esterifies an acyl-group to the sn-1 position of sn-glycerol 3-phosphate to form 1-acyl-sn-glycerol 3-phosphate (lysophosphatidic acid or LPA). Third, the enzyme 1-acyl-sn-glycerol-3-phosphate acyltransferase converts LPA into phosphatidic acid (PA or 1,2-diacyl-sn-glycerol 3-phosphate) by esterifying an acyl-group to the sn-2 position of the glycerol backbone. PA is then transferred to the inner mitochondrial membrane to continue cardiolipin synthesis. Fourth, magnesium-dependent phosphatidate cytidylyltransferase catalyzes the conversion of PA into CDP-diacylglycerol. Fifth, CDP-diacylglycerol--glycerol-3-phosphate 3-phosphatidyltransferase synthesizes phosphatidylglycerophosphate (PGP). Sixth, phosphatidylglycerophosphatase and protein-tyrosine phosphatase dephosphorylates PGP to form phosphatidylglycerol (PG). Last, cardiolipin synthase catalyzes the synthesis of cardiolipin by transferring a phosphatidyl group from a second CDP-diacylglycerol to PG. It requires a divalent metal cation cofactor.

References:
PMID 22409430, PMID 22303259, PMID 9628582, PMID 27862469, PMID 14593172, PMID 12897259, PMID 11130712, PMID 14993207, PMID 9085581, PMID 12068104, PMID 10617197